ccme_p (ZOROLOLO/Chroococcidiopsis_GEM): guanosine nucleotides degradation III
Organism: an organism or community that the file does not name
26 reactions and 3 genes.

reaction | equation | compartment | EC | gene rule | PMID
Adenosine 5'-monophosphate phosphohydrolase | H2O + AMP → Phosphate + Adenosine | cytosol | 3.1.3.5 | NZ_CP083761_1_133 or NZ_CP083761_1_5037 | -
Adenosine:phosphate alpha-D-ribosyltransferase | Phosphate + Adenosine ⇌ Adenine + Ribose 1-phosphate | cytosol | 2.4.2.1 | NZ_CP083761_1_146 | -
Deoxyadenosine:orthophosphate ribosyltransferase | Phosphate + Deoxyadenosine ⇌ Adenine + deoxyribose-1-phosphate | cytosol | 2.4.2.1 | NZ_CP083761_1_146 | -
Deoxyguanosine:orthophosphate ribosyltransferase | Phosphate + Deoxyguanosine ⇌ Guanine + deoxyribose-1-phosphate | cytosol | 2.4.2.1 | NZ_CP083761_1_146 | -
guanosine:phosphate alpha-D-ribosyltransferase | Phosphate + Guanosine ⇌ Ribose 1-phosphate + Guanine | cytosol | 2.4.2.1 | NZ_CP083761_1_146 | -
inosine:phosphate alpha-D-ribosyltransferase | Phosphate + Inosine ⇌ Ribose 1-phosphate + HYXN | cytosol | 2.4.2.1 | NZ_CP083761_1_146 | -
Deoxyinosine:orthophosphate ribosyltransferase | Phosphate + Deoxyinosine ⇌ HYXN + deoxyribose-1-phosphate | cytosol | 2.4.2.1 | NZ_CP083761_1_146 | -
deoxyuridine:orthophosphate 2-deoxy-D-ribosyltransferase | Phosphate + Deoxyuridine ⇌ Uracil + deoxyribose-1-phosphate | cytosol | 2.4.2.1 | NZ_CP083761_1_146 | -
purine-nucleoside:phosphate ribosyltransferase | Phosphate + Nebularine ⇌ Ribose 1-phosphate + Purine | cytosol | 2.4.2.1 | NZ_CP083761_1_146 | -
Cytidine-5'-monophosphate phosphohydrolase | H2O + CMP → Phosphate + Cytidine | cytosol | 3.1.3.5 | NZ_CP083761_1_133 or NZ_CP083761_1_5037 | -
Uridine 5'-monophosphate phosphohydrolase | H2O + UMP → Phosphate + Uridine | cytosol | 3.1.3.5 | NZ_CP083761_1_133 or NZ_CP083761_1_5037 | -
Inosine 5'-monophosphate phosphohydrolase | H2O + IMP → Phosphate + Inosine | cytosol | 3.1.3.5 | NZ_CP083761_1_133 or NZ_CP083761_1_5037 | -
Guanosine 5'-monophosphate phosphohydrolase | H2O + GMP → Phosphate + Guanosine | cytosol | 3.1.3.5 | NZ_CP083761_1_133 or NZ_CP083761_1_5037 | -
Thymidylate 5'-phosphohydrolase | H2O + dTMP → Phosphate + Thymidine | cytosol | 3.1.3.5 | NZ_CP083761_1_133 or NZ_CP083761_1_5037 | -
2'-Deoxycytidine 5'-monophosphate phosphohydrolase | H2O + dCMP → Phosphate + Deoxycytidine | cytosol | 3.1.3.5 | NZ_CP083761_1_133 or NZ_CP083761_1_5037 | -
2'-Deoxyguanosine 5'-monophosphate phosphohydrolase | H2O + dGMP → Phosphate + Deoxyguanosine | cytosol | 3.1.3.5 | NZ_CP083761_1_133 or NZ_CP083761_1_5037 | -
2'-Deoxyadenosine 5'-monophosphate phosphohydrolase | H2O + dAMP → Phosphate + Deoxyadenosine | cytosol | 3.1.3.5 | NZ_CP083761_1_133 or NZ_CP083761_1_5037 | -
2'-Deoxyuridine 5'-monophosphate phosphohydrolase | H2O + dUMP → Phosphate + Deoxyuridine | cytosol | 3.1.3.5 | NZ_CP083761_1_133 or NZ_CP083761_1_5037 | -
Nicotinamide ribonucleotide phosphohydrolase | H2O + Nicotinamide ribonucleotide → Phosphate + N-Ribosylnicotinamide | cytosol | 3.1.3.5 | NZ_CP083761_1_133 or NZ_CP083761_1_5037 | -
N-Ribosylnicotinamide:orthophosphate ribosyltransferase | Phosphate + N-Ribosylnicotinamide → H+ + Ribose 1-phosphate + Nicotinamide | cytosol | 2.4.2.1 | NZ_CP083761_1_146 | -
Xanthosine 5'-phosphate phosphohydrolase | H2O + XMP → Phosphate + Xanthosine | cytosol | 3.1.3.5 | NZ_CP083761_1_133 or NZ_CP083761_1_5037 | -
Xanthosine:orthophosphate ribosyltransferase | Phosphate + Xanthosine → Ribose 1-phosphate + XAN | cytosol | 2.4.2.1 | NZ_CP083761_1_146 | -
Nicotinate D-ribonucleotide phosphohydrolase | H2O + Nicotinate ribonucleotide → Phosphate + Nicotinate D-ribonucleoside | cytosol | 3.1.3.5 | NZ_CP083761_1_133 or NZ_CP083761_1_5037 | -
Nicotinate D-ribonucleoside:orthophosphate ribosyltransferase | Phosphate + Nicotinate D-ribonucleoside → H+ + Ribose 1-phosphate + Niacin | cytosol | 2.4.2.1 | NZ_CP083761_1_146 | -
5'-ribonucleotide phosphohydrolase | H2O + 5'-Ribonucleotide → Phosphate + H+ + Ribonucleoside | cytosol | 3.1.3.5 | NZ_CP083761_1_133 or NZ_CP083761_1_5037 | -
5'-nucleotidase (dIMP) | H2O + dIMP → Phosphate + Deoxyinosine | cytosol | 3.1.3.5 | NZ_CP083761_1_133 or NZ_CP083761_1_5037 | -

Genes: NZ_CP083761_1_133, NZ_CP083761_1_5037, NZ_CP083761_1_146